Tyrosine metabolism in Saccharomyces cerevisiae S288C
Subsystem of The Consensus Genome-Scale Metabolic Model of Yeast (SchubertP/DeleteriousGenes), a genome-scale metabolic model of Saccharomyces cerevisiae S288C. It holds 10 reactions and 7 genes.

reaction | equation | compartment | EC | gene rule | PMID
4-Hydroxyphenylpyruvate:oxygen oxidoreductase (hydroxylating,decarboxylating) | 3-(4-hydroxyphenyl)pyruvate + oxygen -> CO2 + homogentisate | cytoplasm | 1.13.11.27 | - | - Closed in the default model.
Homogentisate:oxygen 1,2-oxidoreductase (decyclizing) | oxygen + homogentisate -> H+ + 4-maleylacetoacetate | cytoplasm | 1.13.11.5 | - | -
4-Maleylacetoacetate cis-trans-isomerase | 4-maleylacetoacetate -> 4-fumarylacetoacetate | cytoplasm | 5.2.1.2 | - | -
4-fumarylacetoacetate fumarylhydrolase | H2O + 4-fumarylacetoacetate -> fumarate + H+ + acetoacetate | cytoplasm | 3.7.1.2 | - | -
aldehyde dehydrogenase (tryptophol, NAD) | H+ + indol-3-ylacetaldehyde + NADH -> NAD + tryptophol | cytoplasm | 1.1.1.-, 1.1.1.1, 1.1.1.284 | ADH5 or SFA1 or ADH1 | 12702265
aldehyde dehydrogenase (tryptophol, NAD) | H+ + indol-3-ylacetaldehyde + NADH -> NAD + tryptophol | mitochondrion | 1.1.1.1 | ADH4 or ADH3 | 12499363
formaldehyde dehydrogenase | formaldehyde + glutathione + NAD -> H+ + NADH + S-formylglutathione | cytoplasm | 1.1.1.-, 1.1.1.1, 1.1.1.284 | SFA1 | -
tyrosine transaminase | 3-(4-hydroxyphenyl)pyruvate + L-glutamate <-> 2-oxoglutarate + L-tyrosine | cytoplasm | 2.6.1.39, 2.6.1.57 | ARO8 | 9491082, 9491083
tyrosine transaminase | 3-(4-hydroxyphenyl)pyruvate + L-glutamate -> 2-oxoglutarate + L-tyrosine | peroxisome | 2.6.1.1 | AAT2 | -
acid phosphatase / phosphotransferase | H2O + O(4)-phospho-L-tyrosine -> L-tyrosine + phosphate | cytoplasm | - | - | -

Genes: ADH5, SFA1, ADH1, ADH4, ADH3, ARO8, AAT2